A KEGG organism pathway
Organism: Enterobacter hormaechei CAV1176 (Prokaryotes > Bacteria > Enterobacteria > Enterobacter)
Projected from a reference pathway through KEGG orthologs, so not all of it need apply to this organism.

Genes
  fliE (AB284_11435): flagellar hook-basal body protein FliE [K02408]
  AB284_11430: flagellar M-ring protein FliF [K02409]
  fliG (AB284_11425): flagellar motor switch protein G [K02410]
  fliH (AB284_11420): flagellar assembly protein H [K02411]
  fliI (AB284_11415): ATP synthase [K02412; EC 7.4.2.8]
  fliJ (AB284_11410): flagellar biosynthesis chaperone [K02413]
  AB284_11405: flagellar hook-length control protein [K02414]
  fliL (AB284_11400): flagellar basal body-associated protein FliL [K02415]
  fliM (AB284_11395): flagellar motor switch protein FliM [K02416]
  fliN (AB284_11390): flagellar motor switch protein FliN [K02417]
  AB284_11385: flagellar biosynthesis protein FliO [K02418]
  fliP (AB284_11380): flagellar biosynthesis protein flip [K02419]
  fliQ (AB284_11375): flagellar biosynthesis protein FliQ [K02420]
  fliR (AB284_11370): flagellar biosynthesis protein FliR [K02421]
  AB284_12060: flagellar protein flhE [K03516]
  AB284_12055: flagellar biosynthesis protein FlhA [K02400]
  flhB (AB284_12050): flagellar biosynthesis protein FlhB [K02401]
  flgA (AB284_16830): flagellar basal body P-ring biosynthesis protein FlgA [K02386]
  AB284_16825: flagellar biosynthesis protein FlgB [K02387]
  flgC (AB284_16820): flagellar basal body rod protein FlgC [K02388]
  flgD (AB284_16815): flagellar basal body rod modification protein [K02389]
  flgE (AB284_16810): flagellar hook protein FlgE [K02390]
  flgF (AB284_16805): flagellar basal body rod protein FlgF [K02391]
  flgG (AB284_16800): flagellar basal body rod protein FlgG [K02392]
  flgH (AB284_16795): flagellar basal body L-ring protein [K02393]
  flgI (AB284_16790): flagellar basal body P-ring biosynthesis protein FlgA [K02394]
  flgJ (AB284_16785): flagellar rod assembly protein FlgJ [K02395]
  flgK (AB284_16780): flagellar hook protein FlgK [K02396]
  flgL (AB284_16775): flagellar hook protein FlgL [K02397]
  AB284_11470: flagellin [K02406]
  fliD (AB284_11460): flagellar capping protein [K02407]
  fliS (AB284_11455): flagellar protein FliS [K02422]
  AB284_11450: flagellar biosynthesis protein FliT [K02423]
  AB284_11970: flagellar motor protein MotA [K02556]
  motB (AB284_11975): flagellar motor protein MotB [K02557]
  AB284_16835: Negative regulator of flagellin synthesis [K02398]
  AB284_16840: flagellar biosynthesis protein FlgN [K02399]
  AB284_11485: cystine transporter subunit [K02424]
  AB284_11480: flagella biosynthesis protein FliZ [K02425]
  AB284_06145: RNA polymerase sigma factor RpoD [K03086]
  AB284_11960: transcriptional regulator [K02403]
  AB284_11965: transcriptional regulator [K02402]
  AB284_05320: RNA polymerase factor sigma-54 [K03092]
  fliA (AB284_11475): flagellar biosynthesis sigma factor [K02405]

This pathway is Flagellar assembly - Enterobacter hormaechei CAV1176.
KEGG pathway ehm02040
Class: Cellular Processes > Cell motility
